Porphyrin and chlorophyll metabolism in an organism or community that the file does not name
Subsystem of FNED7-bin-2 (celawson87/reverseEcology), a genome-scale metabolic model of an organism or community that the file does not name. It holds 6 reactions and 7 genes.
The model file names no subsystems; reactions are grouped by the subsystem or pathway that their identifiers have in BiGG, VMH, KEGG or MetaCyc, so a group may be only a fragment of its pathway.

reaction | equation | compartment | EC | gene rule | PMID
Hydroxymethylbilane hydro-lyase(cyclizing) | Hydroxymethylbilane <=> H2O + UroporphyrinogenIII | cytosol | 4.2.1.75 | FNED7-bin-2_CDS_2274 | -
L-Glutamate:tRNA(Glu) ligase (AMP-forming) | ATP + L-Glutamate + tRNA-Glu => PPi + AMP + H+ + L-Glutamyl-tRNA-Glu | cytosol | 6.1.1.17, 6.1.1.24 | FNED7-bin-2_CDS_1309 | -
(S)-4-Amino-5-oxopentanoate 4,5-aminomutase | 5-Aminolevulinate <=> L-Glutamate1-semialdehyde | cytosol | 5.4.3.8 | FNED7-bin-2_CDS_2707 | -
protoheme IX farnesyltransferase | H2O + Heme + Farnesyldiphosphate <=> PPi + H+ + hemeO | cytosol | 2.5.1.- | FNED7-bin-2_CDS_2365 or FNED7-bin-2_CDS_2364 | -
cobalt precorrin 5A acylhydrolase | H2O + Cobalt-precorrin 5 <=> Acetaldehyde + Cobalt-precorrin 5B | cytosol | 3.7.1.12 | FNED7-bin-2_CDS_1518 | -
Coproporphyrinogen:oxygen oxidoreductase(decarboxylating) | O2 + 2 H+ + CoproporphyrinogenIII <=> 2 H2O + 2 CO2 + ProtoporphyrinogenIX | cytosol | 1.3.3.3 | FNED7-bin-2_CDS_2790 | -